One subsystem of GCF_009874145.1 (pascalaldo/bigg_models_data), a genome-scale metabolic model of an organism or community that the file does not name: 13 reactions and 19 genes.
The model file names no subsystems; reactions are grouped by the subsystem or pathway that their identifiers have in BiGG, VMH, KEGG or MetaCyc, so a group may be only a fragment of its pathway.

reaction | equation | compartment | EC | gene rule | PMID
Aspartate kinase | L-Aspartate + ATP <=> 4-Phospho-L-aspartate + ADP | cytosol | 2.7.2.4 | CLOINNGCF_009874145_01175 or CLOINNGCF_009874145_04360 or CLOINNGCF_009874145_10635 or CLOINNGCF_009874145_11295 | -
Aspartate-semialdehyde dehydrogenase | L-Aspartate 4-semialdehyde + NADP+ + Phosphate <=> 4-Phospho-L-aspartate + H+ + NADPH | cytosol | 1.2.1.11 | CLOINNGCF_009874145_10640 | -
Homoserine dehydrogenase (NADPH) | L-Homoserine + NADP+ <=> L-Aspartate 4-semialdehyde + H+ + NADPH | cytosol | 1.1.1.3 | CLOINNGCF_009874145_10630 | -
Dihydrodipicolinate synthase | L-Aspartate 4-semialdehyde + Pyruvate => 2,3-Dihydrodipicolinate + 2 H2O + H+ | cytosol | - | CLOINNGCF_009874145_01165 or CLOINNGCF_009874145_05445 or CLOINNGCF_009874145_15805 | -
Dihydrodipicolinate reductase (NADPH) | 2,3-Dihydrodipicolinate + H+ + NADPH => NADP+ + 2,3,4,5-Tetrahydrodipicolinate | cytosol | 1.3.1.26 | CLOINNGCF_009874145_01160 | -
Tetrahydrodipicolinate succinylase | H2O + Succinyl-CoA + 2,3,4,5-Tetrahydrodipicolinate => CoA + N-Succinyl-2-L-amino-6-oxoheptanedioate | cytosol | 2.3.1.117 | CLOINNGCF_009874145_01155 | -
Succinyldiaminopimelate transaminase | 2-Oxoglutarate + N-Succinyl-LL-2,6-diaminoheptanedioate <=> L-Glutamate + N-Succinyl-2-L-amino-6-oxoheptanedioate | cytosol | 2.6.1.17 | CLOINNGCF_009874145_00080 or CLOINNGCF_009874145_17150 | -
Homoserine kinase | ATP + L-Homoserine => ADP + H+ + O-Phospho-L-homoserine | cytosol | 2.7.1.39 | CLOINNGCF_009874145_10620 | -
Threonine synthase | H2O + O-Phospho-L-homoserine => Phosphate + L-Threonine | cytosol | 4.2.3.1 | CLOINNGCF_009874145_10625 | -
Threonine aldolase | L-Threonine => Acetaldehyde + Glycine | cytosol | 4.1.2.48, 4.1.2.5 | CLOINNGCF_009874145_00160 | -
Succinyl-diaminopimelate desuccinylase | H2O + N-Succinyl-LL-2,6-diaminoheptanedioate => LL-2,6-Diaminoheptanedioate + Succinate | cytosol | 3.5.1.18 | CLOINNGCF_009874145_15860 | -
Diaminopimelate epimerase | LL-2,6-Diaminoheptanedioate <=> Meso-2,6-Diaminoheptanedioate | cytosol | 5.1.1.7 | CLOINNGCF_009874145_01170 | -
Diaminopimelate decarboxylase | Meso-2,6-Diaminoheptanedioate + H+ => CO2 + L-Lysine | cytosol | 4.1.1.20 | CLOINNGCF_009874145_01180 | -

Subsystem: Threonine and Lysine Metabolism